Nucleotide excision repair - Mycobacterium intracellulare ATCC 13950
KEGG pathway mia03420
Organism: Mycobacterium intracellulare ATCC 13950 (Prokaryotes > Bacteria > Actinomycetota > Mycobacterium)
Genes are placed on KEGG's reference pathway by orthology. The organism may not use every step.
Class: Genetic Information Processing > Replication and repair

Genes
- OCU_10500: hypothetical protein [K03723; EC 5.6.2.4]
- OCU_20810: ABC transporter related protein [K03701]
- OCU_29670: excinuclease ABC subunit
- OCU_29740: excinuclease ABC subunit [K03702]
- OCU_31980: excinuclease ABC subunit [K03703]
